Squalene and cholesterol synthesis in Escherichia coli AD30
Subsystem of AGORA2 Escherichia coli AD30, a genome-scale metabolic model of Escherichia coli AD30, version 2.01. It holds 4 reactions and 7 genes.

- (R)-5-Diphosphomevalonate + ATP -> ADP + CO2 + Isopentenyl diphosphate + phosphate in the cytosol. Diphosphomevalonate Decarboxylase, Cytosol, encoded by WP_000137633.1.
- Isopentenyl diphosphate <-> Dimethylallyl diphosphate in the cytosol. Isopentenyl-Diphosphate D-Isomerase (EC 5.3.3.2), encoded by WP_001192790.1 or ECAD30_RS14970.
- Farnesyl diphosphate <-> alpha-Farnesene + Diphosphate in the cytosol. (2E,6E)-farnesyl-diphosphate diphosphate-lyase(alpha-farnesene-forming), encoded by ECAD30_RS19805 or WP_001333535.1.
- ATP + (R)-mevalonate -> (R)-5-phosphonatomevalonate(3-) + ADP + H+ in the cytosol. Mevalonate Kinase (ATP) Cytosol, encoded by ECAD30_RS01685 or WP_001219309.1.

Genes: WP_000137633.1, ECAD30_RS19805, WP_001333535.1, WP_001192790.1, ECAD30_RS14970, ECAD30_RS01685, WP_001219309.1